Alanine, aspartate and glutamate metabolism in Homo sapiens
Subsystem of ecModel (SysBioChalmers/EnzymeConstrained_humanModels), a genome-scale metabolic model of Homo sapiens. It holds 45 reactions and 24 genes.

- 1-pyrroline-5-carboxylate [mitochondria] + 2 H2O [mitochondria] + NAD+ [mitochondria] + 2.3148e-05 prot_P30038 [extracellular] => glutamate [mitochondria] + H+ [mitochondria] + NADH [mitochondria]. (No1), encoded by ALDH4A1.
- glutamate [mitochondria] + H2O [mitochondria] + NAD+ [mitochondria] + 3.3467e-06 prot_P00367 [extracellular] => AKG [mitochondria] + 2 H+ [mitochondria] + NADH [mitochondria] + NH3 [mitochondria]. (reversible) (No1), encoded by GLUD1.
- AKG [mitochondria] + 2 H+ [mitochondria] + NADH [mitochondria] + NH3 [mitochondria] + 2.1368e-06 prot_P00367 [extracellular] => glutamate [mitochondria] + H2O [mitochondria] + NAD+ [mitochondria]. (No1), encoded by GLUD1.
- glutamate [mitochondria] + H2O [mitochondria] + NADP+ [mitochondria] + 6.9514e-07 prot_P00367 [extracellular] => AKG [mitochondria] + 2 H+ [mitochondria] + NADPH [mitochondria] + NH3 [mitochondria]. (reversible) (No1), encoded by GLUD1.
- AKG [mitochondria] + 2 H+ [mitochondria] + NADPH [mitochondria] + NH3 [mitochondria] + 7.1685e-07 prot_P00367 [extracellular] => glutamate [mitochondria] + H2O [mitochondria] + NADP+ [mitochondria]. (No1), encoded by GLUD1.
- glutamate [mitochondria] + OAA [mitochondria] + 6.3131e-07 prot_P00505 [extracellular] => AKG [mitochondria] + aspartate [mitochondria]. (reversible) (No1), encoded by GOT2.
- AKG [mitochondria] + aspartate [mitochondria] + 6.3131e-07 prot_P00505 [extracellular] => glutamate [mitochondria] + OAA [mitochondria]. (No1), encoded by GOT2.
- glutamate [mitochondria] + pyruvate [mitochondria] + 3.215e-05 prot_Q8TD30 [extracellular] => AKG [mitochondria] + alanine [mitochondria]. (reversible) (No1), encoded by GPT2.
- 3-sulfinoalanine [mitochondria] + AKG [mitochondria] + H+ [mitochondria] + 6.3131e-07 prot_P00505 [extracellular] => 3-sulfinylpyruvic acid [mitochondria] + glutamate [mitochondria]. (No1), encoded by GOT2.
- AKG [mitochondria] + alanine [mitochondria] + 2.4719e-06 prot_Q8TD30 [extracellular] => glutamate [mitochondria] + pyruvate [mitochondria]. (No1), encoded by GPT2.
- glutamine + pyruvate => pmet_HMR_4197 in the mitochondria. (arm), encoded by AADAT or KYAT3.
- pmet_HMR_4197 [mitochondria] + 9.5785e-06 prot_Q8N5Z0 [extracellular] => 2-oxoglutaramate [mitochondria] + alanine [mitochondria]. (No1), encoded by AADAT.
- 2-oxoglutaramate [mitochondria] + H2O [mitochondria] + 1.5873e-05 prot_Q9NQR4 [extracellular] => AKG [mitochondria] + H+ [mitochondria] + NH3 [mitochondria]. (No1), encoded by NIT2.
- AKG [mitochondria] + tyrosine [mitochondria] + 6.3131e-07 prot_P00505 [extracellular] => 4-hydroxyphenylpyruvate [mitochondria] + glutamate [mitochondria]. (No1), encoded by GOT2.
- pmet_HMR_4197 [mitochondria] + 9.5785e-06 prot_Q6YP21 [extracellular] => 2-oxoglutaramate [mitochondria] + alanine [mitochondria]. (No2), encoded by KYAT3.
- asparagine [mitochondria] + H2O [mitochondria] + 8.7078e-05 prot_Q7L266 [extracellular] => aspartate [mitochondria] + H+ [mitochondria] + NH3 [mitochondria]. (No1), encoded by ASRGL1.
- GSSG [mitochondria] + H+ [mitochondria] + NADPH [mitochondria] + 1.3228e-06 prot_P00390 [extracellular] => 2 GSH [mitochondria] + NADP+ [mitochondria]. (No1), encoded by GSR.
- glutamine [mitochondria] + H2O [mitochondria] + 1.2626e-05 prot_O94925 [extracellular] => glutamate [mitochondria] + H+ [mitochondria] + NH3 [mitochondria]. (No1), encoded by GLS.
- GSSG [cytosol] + H+ [cytosol] + NADPH [cytosol] + 1.3228e-06 prot_P00390 [extracellular] => 2 GSH [cytosol] + NADP+ [cytosol]. (No1), encoded by GSR.
- H2O [mitochondria] + NADP+ [mitochondria] + succinate semialdehyde [mitochondria] + 1.1804e-07 prot_P00338 [extracellular] => 2 H+ [mitochondria] + NADPH [mitochondria] + succinate [mitochondria]. (No1), encoded by LDHA.
- D-alanine => alanine in the cytosol. HMR_7642, encoded by PLPBP.
- alanine => D-alanine in the cytosol. (reversible), encoded by PLPBP.
- AKG [cytosol] + alanine [cytosol] + 2.4719e-06 prot_P24298 [extracellular] => glutamate [cytosol] + pyruvate [cytosol]. (No1), encoded by GPT.
- ATP [cytosol] + glutamate [cytosol] + NH3 [cytosol] + 5.2709e-06 prot_P15104 [extracellular] => ADP [cytosol] + glutamine [cytosol] + Pi [cytosol]. (No1), encoded by GLUL.
- glutamine [cytosol] + H2O [cytosol] + 1.2626e-05 prot_Q9UI32 [extracellular] => glutamate [cytosol] + H+ [cytosol] + NH3 [cytosol]. (No1), encoded by GLS2.
- glutamate [cytosol] + H+ [cytosol] + 3.6075e-05 prot_Q99259 [extracellular] => 4-aminobutyrate [cytosol] + CO2 [cytosol]. (No1), encoded by GAD1.
- glutamate [cytosol] + OAA [cytosol] + 8.6266e-07 prot_P17174 [extracellular] => AKG [cytosol] + aspartate [cytosol]. (reversible) (No1), encoded by GOT1.
- AKG [cytosol] + aspartate [cytosol] + 8.6266e-07 prot_P17174 [extracellular] => glutamate [cytosol] + OAA [cytosol]. (No1), encoded by GOT1.
- glutamate [cytosol] + pyruvate [cytosol] + 3.215e-05 prot_P24298 [extracellular] => AKG [cytosol] + alanine [cytosol]. (reversible) (No1), encoded by GPT.
- (S)-2-aminobutanoate [cytosol] + AKG [cytosol] + 2.4719e-06 prot_P24298 [extracellular] => 2-oxobutyrate [cytosol] + glutamate [cytosol]. (No1), encoded by GPT.
- 2-oxobutyrate [cytosol] + glutamate [cytosol] + 2.4719e-06 prot_P24298 [extracellular] => (S)-2-aminobutanoate [cytosol] + AKG [cytosol]. (reversible) (No1), encoded by GPT.
- aspartate [cytosol] + ATP [cytosol] + citrulline [cytosol] + 2.145e-05 prot_P00966 [extracellular] => AMP [cytosol] + argininosuccinate [cytosol] + H+ [cytosol] + PPi [cytosol]. (No1), encoded by ASS1.
- argininosuccinate => pmet_HMR_3813_REV in the cytosol. (reversible) (arm), encoded by ASL or CRCP.
- 8.4688e-05 prot_P04424 [extracellular] + pmet_HMR_3813_REV [cytosol] => arginine [cytosol] + fumarate [cytosol]. (reversible) (No1), encoded by ASL.
- arginine + fumarate => pmet_HMR_3813 in the cytosol. (arm), encoded by ASL or CRCP.
- pmet_HMR_3813 [cytosol] + 8.0515e-06 prot_P04424 [extracellular] => argininosuccinate [cytosol]. (No1), encoded by ASL.
- pmet_HMR_3813 [cytosol] + 8.0515e-06 prot_O75575 [extracellular] => argininosuccinate [cytosol]. (No2), encoded by CRCP.
- 8.4688e-05 prot_O75575 [extracellular] + pmet_HMR_3813_REV [cytosol] => arginine [cytosol] + fumarate [cytosol]. (reversible) (No2), encoded by CRCP.
- aspartate [cytosol] + 1.3603e-06 prot_P07954 [extracellular] => fumarate [cytosol] + H+ [cytosol] + NH3 [cytosol]. (No1), encoded by FH.
- aspartate [cytosol] + ATP [cytosol] + glutamine [cytosol] + H2O [cytosol] + 0.0001634 prot_P08243 [extracellular] => AMP [cytosol] + asparagine [cytosol] + glutamate [cytosol] + H+ [cytosol] + PPi [cytosol]. (No1), encoded by ASNS.
- asparagine [cytosol] + H2O [cytosol] + 8.7078e-05 prot_Q7L266 [extracellular] => aspartate [cytosol] + H+ [cytosol] + NH3 [cytosol]. (No1), encoded by ASRGL1.
- acetate [cytosol] + asparagine [cytosol] + 9.1676e-05 prot_Q96HD9 [extracellular] => H2O [cytosol] + N-acetyl-L-asparagine [cytosol]. (reversible) (No1), encoded by ACY3.
- H2O [cytosol] + N-acetyl-L-asparagine [cytosol] + 9.1676e-05 prot_Q96HD9 [extracellular] => acetate [cytosol] + asparagine [cytosol]. (No1), encoded by ACY3.
- glutamine [cytosol] + pyruvate [cytosol] + 9.5785e-06 prot_Q16773 [extracellular] => 2-oxoglutaramate [cytosol] + alanine [cytosol]. (No1), encoded by KYAT1.
- 2-oxoglutaramate [cytosol] + H2O [cytosol] + 1.5873e-05 prot_Q9NQR4 [extracellular] => AKG [cytosol] + H+ [cytosol] + NH3 [cytosol]. (No1), encoded by NIT2.

Genes: PLPBP, GLUD1, ASS1, ASL, CRCP, ALDH4A1, GOT2, GOT1, FH, ASRGL1, GSR, GLUL, GLS, GLS2, GPT, ASNS, GPT2, NIT2, KYAT1, AADAT, KYAT3, LDHA, GAD1, ACY3